Purine metabolism in Mycolicibacterium wolinskyi
Subsystem of 59750.5 (emmamglass/ProbioticsAndWomensHealth), a genome-scale metabolic model of Mycolicibacterium wolinskyi. It holds 90 reactions and 183 genes.
The model file names no subsystems; reactions are grouped by the subsystem or pathway that their identifiers have in BiGG, VMH, KEGG or MetaCyc, so a group may be only a fragment of its pathway.
Identifiers like mgo:AFA91_15880 are KEGG genes, often of other species, which seem to stand in for this genome's matching genes.

- ATP -> PPi + cAMP + H+ in the cytosol. Adenylate Cyclase, Nucleus (EC 4.6.1.1), encoded by mgo:AFA91_15880 or sok:D0B54_19505 or mtun:MTUNDRAET4_3141 or dwd:DSCW_57890 or aba:Acid345_2395 or rhl:LPU83_pLPU83d0605 or lep:Lepto7376_3062 or ter:Tery_3412 or myv:G155_18840 or mgo:AFA91_03030 or mdx:BTO20_09395 or mft:XA26_30710 or sedi:EBB79_24325 or mdx:BTO20_32415 or mcb:Mycch_1550 or lfs:HFV01_24045 or msp:Mspyr1_53680 or fre:Franean1_6440 or fri:FraEuI1c_6737 or lch:Lcho_0045 or bof:FQV39_14725 or msl:Msil_1887 or same:SAMCFNEI73_pA0217 or msm:MSMEG_3780 or rhl:LPU83_pLPU83d0818 or rhl:LPU83_pLPU83d0820 or bof:FQV39_14950 or oxy:HCG48_15465 or mjl:Mjls_1262 or rrs:RoseRS_2694 or mrd:Mrad2831_5657 or myv:G155_20770 or mmic:RN08_1798 or hyt:HXX25_00510 or lej:ETW24_18910 or mrh:MycrhN_2757 or ccx:COCOR_04748 or hoh:Hoch_1901 or nog:GKE62_09715 or myv:G155_29685 or arp:NIES39_E02730 or lmd:METH_19385 or emx:FKV68_21460 or mic:Mic7113_3581.
- H2O + cAMP -> AMP + H+ in the cytosol. Adenosine 3',5'-Phosphate 5'-Nucleotidohydrolase, Nucleus (EC 3.1.4.17, 3.1.4.53), encoded by rfs:C1I64_15250 or fsy:FsymDg_3445 or nfa:NFA_6820.
- GTP -> cGMP + PPi + H+ in the cytosol. Guanylate Cyclase, Nucleus (EC 4.6.1.1, 4.6.1.2), encoded by mgo:AFA91_15880 or sok:D0B54_19505 or mtun:MTUNDRAET4_3141 or dwd:DSCW_57890 or aba:Acid345_2395 or rhl:LPU83_pLPU83d0605 or lep:Lepto7376_3062 or ter:Tery_3412 or myv:G155_18840 or mgo:AFA91_03030 or mdx:BTO20_09395 or mft:XA26_30710 or sedi:EBB79_24325 or mdx:BTO20_32415 or mcb:Mycch_1550 or lfs:HFV01_24045 or msp:Mspyr1_53680 or fre:Franean1_6440 or fri:FraEuI1c_6737 or lch:Lcho_0045 or bof:FQV39_14725 or msl:Msil_1887 or same:SAMCFNEI73_pA0217 or msm:MSMEG_3780 or rhl:LPU83_pLPU83d0818 or rhl:LPU83_pLPU83d0820 or bof:FQV39_14950 or oxy:HCG48_15465 or mjl:Mjls_1262 or rrs:RoseRS_2694 or mrd:Mrad2831_5657 or myv:G155_20770 or mmic:RN08_1798 or hyt:HXX25_00510 or lej:ETW24_18910 or mrh:MycrhN_2757 or ccx:COCOR_04748 or hoh:Hoch_1901 or nog:GKE62_09715 or myv:G155_29685 or arp:NIES39_E02730 or lmd:METH_19385 or emx:FKV68_21460 or mic:Mic7113_3581.
- Ureidoglycine + H2O -> Ureidoglycolate + NH3 in the cytosol. Ureidoglycine Aminohydrolase (EC 3.5.3.-, 3.5.3.26), encoded by myv:G155_15535 or rpon:G3256_01580.
- (S)-(+)-allantoin + H2O -> Allantoate + H+ in the cytosol. Allantoinase (EC 3.5.2.5), encoded by myv:G155_15520 or sfla:SPHFLASMR4Y_02612 or ahg:AHOG_17635 or sld:T261_0414 or pstg:E8M01_19770 or mmae:MMARE11_11780.
- APS + ATP -> Sulfate + AppppA + H+ in the cytosol. APS:ATP adenylyltransferase (EC 2.7.7.53), encoded by noh:G5V57_30255 or apb:SAR116_1362 or msm:MSMEG_2932 or acto:C3V41_07755 or suli:C1J05_04215.
- H2O + AppppA <-> ATP + AMP + H+ in the cytosol. P1,P4-Bis(5'-Adenosyl)-Tetraphosphate Adenylohydrolase (EC 3.6.1.17, 3.6.1.61), encoded by ruk:A4V00_00475 or dge:Dgeo_1007 or tco:Theco_2395.
- H2O + AppppA <-> 2 ADP in the cytosol. Bis(5'-Nucleosyl)-Tetraphosphatase (Symmetrical) (EC 3.6.1.41), encoded by bha:BH2845.
- ATP + ADP -> Phosphate + H+ + AppppA in the cytosol. ADP:ATP adenylyltransferase (EC 2.7.7.53), encoded by noh:G5V57_30255 or apb:SAR116_1362 or msm:MSMEG_2932 or acto:C3V41_07755 or suli:C1J05_04215.
- H2O + ATP -> ADP + Phosphate + H+ in the cytosol. 3.6.4.9-RXN (EC 3.6.1.15, 3.6.1.3, 3.6.1.5), encoded by mft:XA26_44320 or scu:SCE1572_46935 or coh:EAV92_14570 or myv:G155_28940 or aaxa:NCTC10138_00241 or otr:OTERR_17390 or cmq:B840_02390 or caba:SBC2_55420 or nga:Ngar_c22130 or msv:Mesil_0133 or rmr:Rmar_2454 or rub:GBA63_18945 or mana:MAMMFC1_02834 or tbh:Tbon_13210 or mik:FOE78_14130.
- H2O + GTP -> PPi + 2 H+ + GMP in the cytosol. GTP diphosphohydrolase (diphosphate-forming) (EC 3.6.1.19, 3.6.1.8), encoded by myv:G155_21110 or msm:MSMEG_5422 or gct:GC56T3_0826.
- GMP + ATP + H+ <-> ADP + GDP in the cytosol. Guanylate Kinase (EC 2.7.4.8), encoded by plan:A1s21148_03735 or msm:MSMEG_3051.
- H2O + GMP <-> Guanosine + Phosphate in the cytosol. 5'-AMP nucleotidase (EC 3.1.3.5), encoded by avi:Avi_3711 or hyp:A0257_03600.
- H2O + Guanosine <-> Guanine + beta-D-Ribofuranose in the cytosol. Guanosine ribohydrolase (EC 3.2.2.1), encoded by mft:XA26_16460.
- H2O + H+ + Guanine -> NH3 + XAN in the cytosol. Guanine Deaminase (EC 3.5.4.3), encoded by noi:FCL41_09975 or mgo:AFA91_32345.
- XAN + H2O + NAD <-> Urate + NADH + H+ in the cytosol. Xanthine Dehydrogenase (EC 1.1.1.204, 1.17.1.4), encoded by rta:Rta_04760 or mgro:FZ046_20485 or mgo:AFA91_28145 or agt:EYD00_23865 or mgo:AFA91_28155 or moc:BB934_32590 or mta:Moth_1999 or sxi:SXIM_02180 or pus:CKA81_06855 or amq:AMETH_3082 or kal:KALB_5624 or gpo:GPOL_c16980 or dsw:QR90_03215 or sxi:SXIM_02140 or msb:LJ00_03395 or mjl:Mjls_0426 or myv:G155_03405.
- NADH + O2 + H+ + Urate -> 5-Hydroxyisourate + H2O + NAD in the cytosol. Urate,Nadh:Oxygen Oxidoreductase (5-Hydroxyisourate Forming) (EC 1.14.13.113), encoded by gmr:GmarT_00540 or kgy:EHF36_08190 or cfus:CYFUS_007428 or gru:GCWB2_04395.
- H2O + 5-Hydroxyisourate <-> H+ + 5-Hydroxy-2-oxo-4-ureido-2,5-dihydro-1H-imidazole-5-carboxylate in the cytosol. Hydroxyisourate Hydrolase (EC 3.5.2.17), encoded by mgo:AFA91_32360.
- 5-Hydroxy-2-oxo-4-ureido-2,5-dihydro-1H-imidazole-5-carboxylate + H+ -> Allantoin + CO2 in the cytosol. Allantoin Synthetase (EC 4.1.1.-), encoded by mdx:BTO20_04030 or dge:Dgeo_2600 or msm:MSMEG_1294.
- Allantoin <-> (R)-Allantoin in the cytosol. (S)(+)-Allantoin racemase (EC 5.1.99.3), encoded by mft:XA26_31830.
- H2O + O2 + Urate -> H2O2 + 5-Hydroxyisourate in the cytosol. URATE-OXIDASE-RXN (EC 1.7.3.3), encoded by mgo:AFA91_32355.
- HYXN + H2O + NAD <-> NADH + H+ + XAN in the cytosol. Hypoxanthine:Nad+ Oxidoreductase (EC 1.17.1.4), encoded by rta:Rta_04760 or mgro:FZ046_20485 or mgo:AFA91_28145 or agt:EYD00_23865 or mgo:AFA91_28155 or moc:BB934_32590 or mta:Moth_1999 or sxi:SXIM_02180 or pus:CKA81_06855 or amq:AMETH_3082 or kal:KALB_5624 or gpo:GPOL_c16980 or dsw:QR90_03215 or sxi:SXIM_02140 or msb:LJ00_03395 or mjl:Mjls_0426 or myv:G155_03405.
- H2O + Xanthosine <-> D-Ribose + XAN in the cytosol. RXN0-363 (EC 3.2.2.1, 3.2.2.8), encoded by mft:XA26_16460.
- XAN + Ribose 1-phosphate -> Phosphate + Xanthosine in the cytosol. Xanthosine:Orthophosphate Ribosyltransferase (EC 2.4.2.-, 2.4.2.1), encoded by mdx:BTO20_26820.
- PRPP + XAN -> PPi + H+ + XMP in the cytosol. Xmp:Pyrophosphate Phosphoribosyltransferase (EC 2.4.2.22, 2.4.2.8), encoded by msm:MSMEG_6110.
- IMP + H2O + NAD <-> XMP + NADH + H+ in the cytosol. IMP dehydrogenase (EC 1.1.1.205), encoded by msm:MSMEG_1602 or msg:MSMEI_1564 or mgo:AFA91_21715 or cau:Caur_0616.
- ATP + NH3 + XMP -> PPi + AMP + 3 H+ + GMP in the cytosol. Gmp Synthetase (EC 6.3.4.1, 6.3.5.2), encoded by myv:G155_08210 or fre:Franean1_2398.
- H2O + ATP + L-Glutamine + XMP -> PPi + AMP + L-Glutamate + 3 H+ + GMP in the cytosol. GMP synthase (EC 6.3.5.2), encoded by myv:G155_08210 or fre:Franean1_2398.
- H2O + XMP -> Xanthosine + Phosphate in the cytosol. Xanthosine 5'-Phosphate Phosphohydrolase (EC 3.1.3.5), encoded by avi:Avi_3711 or hyp:A0257_03600.
- Guanine + deoxyribose-1-phosphate -> Phosphate + Deoxyguanosine in the cytosol. Deoxyguanosine:orthophosphate ribosyltransferase (EC 2.4.2.1, 2.4.2.4), encoded by mdx:BTO20_26820.
- H2O + dGTP <-> Deoxyguanosine + H+ + Triphosphate in the cytosol. dGTP triphosphohydrolase (EC 3.1.5.1), encoded by mdx:BTO20_12495.
- Guanine + Ribose 1-phosphate -> Phosphate + Guanosine in the cytosol. Purine Nucleoside Phosphorylase (EC 2.4.2.1, 2.4.2.15), encoded by mdx:BTO20_26820.
- PRPP + Guanine -> PPi + H+ + GMP in the cytosol. Diphosphate 5-Phospho-Alpha-D-Ribosyltransferase (EC 2.4.2.22, 2.4.2.7, 2.4.2.8), encoded by msm:MSMEG_6110 or msm:MSMEG_2964 or syf:Synpcc7942_2454.
- H2O + Inosine <-> HYXN + beta-D-Ribofuranose in the cytosol. Inosinase (EC 3.2.2.1, 3.2.2.2), encoded by mft:XA26_16460.
- HYXN + Ribose 1-phosphate -> Phosphate + Inosine in the cytosol. Inosine:Phosphate Alpha-D-Ribosyltransferase (EC 2.4.2.1, 2.4.2.15), encoded by mdx:BTO20_26820.
- H2O + IMP <-> Inosine + Phosphate in the cytosol. 5'-AMP nucleotidase (EC 3.1.3.5, 3.1.3.99), encoded by avi:Avi_3711 or hyp:A0257_03600.
- H2O + H+ + Adenosine <-> NH3 + Inosine in the cytosol. Adenosine Deaminase (EC 3.5.4.4), encoded by myv:G155_08810.
- HYXN + deoxyribose-1-phosphate -> Deoxyinosine + Phosphate in the cytosol. Deoxyinosine:orthophosphate ribosyltransferase (EC 2.4.2.1, 2.4.2.4), encoded by mdx:BTO20_26820.
- H2O + H+ + Deoxyadenosine <-> NH3 + Deoxyinosine in the cytosol. Deoxyadenosine Aminohydrolase (EC 3.5.4.4), encoded by myv:G155_08810.
- PRPP + HYXN -> PPi + H+ + IMP in the cytosol. Hypoxanthine Phosphoribosyltransferase (EC 2.4.2.8), encoded by msm:MSMEG_6110.
- GTP + L-Aspartate + IMP -> Adenylosuccinate + Phosphate + GDP + 2 H+ in the cytosol. ADENYLOSUCCINATE-SYNTHASE-RXN (EC 6.3.4.4), encoded by myv:G155_03825.
- Adenylosuccinate <-> AMP + Fumarate in the cytosol. 6-N-(1,2-dicarboxyethyl)AMP AMP-lyase (EC 4.3.2.2), encoded by mft:XA26_10070.
- SAICAR <-> AICAR + Fumarate in the cytosol. 6-N-(1,2-Dicarboxyethyl)Amp Amp-Lyase (EC 4.3.2.2), encoded by mft:XA26_10070.
- 10-Formyltetrahydrofolate + AICAR <-> FAICAR + Tetrahydrofolate in the cytosol. 10-Formyltetrahydrofolate:5'-phosphoribosyl-5-amino-4- (EC 2.1.2.3), encoded by mdx:BTO20_28885.
- 10-Formyltetrahydrofolate + GAR <-> H+ + Tetrahydrofolate + N-Formyl-GAR in the cytosol. Phosphoribosylglycinamide Formyltransferase (EC 2.1.2.2), encoded by spha:D3Y57_18380 or mdx:BTO20_28890 or mft:XA26_07270 or ado:A6F68_01775.
- H2O + ATP + L-Glutamine + N-Formyl-GAR -> 5'-Phosphoribosylformylglycinamidine + ADP + Phosphate + L-Glutamate + H+ in the cytosol. Phosphoribosylformylglycinamidine Synthase (EC 6.3.5.3), encoded by taci:TDSAC_1210 or hco:LOKO_01542 or opr:Ocepr_0685.
- ATP + 5'-Phosphoribosylformylglycinamidine <-> ADP + Phosphate + H+ + AIR in the cytosol. Phosphoribosylformylglycinamidine Cyclo-Ligase (EC 6.3.3.1), encoded by myv:G155_05380.
- AIR + ATP + H2CO3 -> 5-phosphoribosyl-5-carboxyaminoimidazole + ADP + Phosphate + 2 H+ in the cytosol. 5-Amino-1-(5-Phospho-D-Ribosyl)Imidazole:Carbon-Dioxide Ligase (Adp-Forming) (EC 6.3.4.18), encoded by mft:XA26_18550.
- 5'-Phosphoribosyl-4-carboxy-5-aminoimidazole + H+ <-> CO2 + AIR in the cytosol. 1-(5-Phospho-D-ribosyl)-5-amino-4-imidazolecarboxylate carboxy-lyase (EC 4.1.1.21), no gene assigned.
- FAICAR -> H2O + IMP in the cytosol. IMP 1,2-hydrolase (decyclizing) (EC 2.1.2.3, 3.5.4.10), encoded by mdx:BTO20_28885.
- H2O + H+ + Adenine <-> NH3 + HYXN in the cytosol. Adenine aminohydrolase (EC 3.5.4.2), encoded by gal:A0U94_02680.
- H2O + Adenosine <-> Adenine + beta-D-Ribofuranose in the cytosol. N-Ribosyladenine Ribohydrolase (EC 3.2.2.1, 3.2.2.7), encoded by mft:XA26_16460.
- Phosphate + Adenosine <-> Adenine + Ribose 1-phosphate in the cytosol. Purine Nucleoside Phosphorylase (EC 2.4.2.1), encoded by mdx:BTO20_26820.
- Adenine + deoxyribose-1-phosphate -> Phosphate + Deoxyadenosine in the cytosol. Deoxyadenosine:orthophosphate ribosyltransferase (EC 2.4.2.1), encoded by mdx:BTO20_26820.
- PRPP + Adenine -> PPi + AMP + H+ in the cytosol. ADENPRIBOSYLTRAN-RXN (EC 2.4.2.7, 2.4.2.8), encoded by msm:MSMEG_6110 or msm:MSMEG_2964 or syf:Synpcc7942_2454.
- XppppX + H2O -> H+ + XMP + XTP in the cytosol. P1,P4-Bis(5'-nucleosyl)-tetraphosphate nucleotidohydrolase (EC 3.6.1.17), encoded by ruk:A4V00_00475.
- XTP + H2O -> PPi + 2 H+ + XMP in the cytosol. XTP pyrophosphohydrolase (EC 3.6.1.-, 3.6.1.19, 3.6.1.66), encoded by myv:G155_21110 or msm:MSMEG_5422 or gct:GC56T3_0826.
- GppppG + H2O -> GTP + H+ + GMP in the cytosol. Bis(5'-Nucleosyl)-Tetraphosphatase (Asymmetrical) (EC 3.6.1.17), encoded by ruk:A4V00_00475.
- GDP + trdrd <-> H2O + dGDP + trdox in the cytosol. 2'-Deoxyguanosine 5'-diphosphate:oxidized-thioredoxin (EC 1.17.4.1), encoded by mdx:BTO20_23915 or hdf:AArcSl_1201 or msm:MSMEG_0358 or mchi:AN480_19750 or oat:OAN307_c37770 or pzi:CWO85_01355 or mkr:MKOR_38700.
- dGMP + ATP + H+ <-> dGDP + ADP in the cytosol. Dgmp Phosphotransferase (EC 2.7.4.12, 2.7.4.8), encoded by plan:A1s21148_03735 or msm:MSMEG_3051.
- Phosphoenolpyruvate + H+ + dGDP <-> Pyruvate + dGTP in the cytosol. dATP:pyruvate O2-phosphotransferase (EC 2.7.1.40), encoded by mgo:AFA91_23730 or mll:B1R94_11300 or mlp:MLM_2537.
- GDP + Phosphoenolpyruvate + H+ <-> Pyruvate + GTP in the cytosol. GTP:pyruvate 2-O-phosphotransferase (EC 2.7.1.40), encoded by mgo:AFA91_23730 or mll:B1R94_11300 or mlp:MLM_2537.
- Phosphoenolpyruvate + H+ + dADP <-> dATP + Pyruvate in the cytosol. dATP:pyruvate 2-O-phosphotransferase (EC 2.7.1.40), encoded by mgo:AFA91_23730 or mll:B1R94_11300 or mlp:MLM_2537.
- ATP + dADP <-> ADP + dATP in the cytosol. Dadp Phosphotransferase (EC 2.7.4.6), encoded by mgo:AFA91_17410.
- dGTP + H2O -> PPi + 2 H+ + dGMP in the cytosol. 2'-Deoxyguanosine 5'-triphosphate diphosphohydrolase (EC 3.6.1.-, 3.6.1.19), encoded by myv:G155_21110 or msm:MSMEG_5422 or gct:GC56T3_0826.
- H2O + dGMP -> Deoxyguanosine + Phosphate in the cytosol. 2'-Deoxyguanosine 5'-monophosphate phosphohydrolase (EC 3.1.3.5), encoded by avi:Avi_3711 or hyp:A0257_03600.
- ATP + dGDP <-> ADP + dGTP in the cytosol. Dgdp Phosphotransferase (EC 2.7.4.6), encoded by mgo:AFA91_17410.
- ADP + trdrd <-> dADP + H2O + trdox in the cytosol. 2'-Deoxyadenosine 5'-diphosphate:oxidized-thioredoxin (EC 1.17.4.1), encoded by mdx:BTO20_23915 or hdf:AArcSl_1201 or msm:MSMEG_0358 or mchi:AN480_19750 or oat:OAN307_c37770 or pzi:CWO85_01355 or mkr:MKOR_38700.
- ATP + H+ + dAMP <-> ADP + dADP in the cytosol. Atp:Damp Phosphotransferase (EC 2.7.4.11, 2.7.4.3), encoded by myv:G155_07415.
- H2O + AMP -> Adenosine + Phosphate in the cytosol. 5'-Nucleotidase (EC 3.1.3.5), encoded by avi:Avi_3711 or hyp:A0257_03600.
- ATP + Adenosine -> ADP + AMP + H+ in the cytosol. ADENOSINE-KINASE-RXN (EC 2.7.1.20, 2.7.1.74), encoded by msm:MSMEG_4270.
- dAMP + H2O -> Deoxyadenosine + Phosphate in the cytosol. 2'-Deoxyadenosine 5'-monophosphate phosphohydrolase (EC 3.1.3.5), encoded by avi:Avi_3711 or hyp:A0257_03600.
- ATP + GTP <-> Guanosine 5'-triphosphate,3'-diphosphate + AMP + 2 H+ in the cytosol. Gtp Diphosphokinase (EC 2.7.6.5), encoded by teh:GKE56_13260 or mdx:BTO20_19225.
- H2O + Guanosine 5'-triphosphate,3'-diphosphate -> Phosphate + H+ + Guanosine 3',5'-bis(diphosphate) in the cytosol. Guanosine-5'-Triphosphate,3'-Diphosphate Pyrophosphatase (EC 3.6.1.11, 3.6.1.40), encoded by crd:CRES_1615 or mft:XA26_07550 or msg:MSMEI_0916 or mft:XA26_48200.
- Guanosine 3',5'-bis(diphosphate) + H2O -> PPi + GDP in the cytosol. Guanosine-3',5'-bis(diphosphate) 3'-pyrophosphohydrolase (EC 3.1.7.2), encoded by mdx:BTO20_19225.
- PPi + APS -> ATP + Sulfate in the cytosol. Sulfate Adenylyltransferase (EC 2.7.7.4), encoded by brq:CIT40_27720 or mdx:BTO20_32995 or mmc:Mmcs_3919 or pcay:FRD00_13355 or rpe:RPE_1761 or myv:G155_03110 or rpc:RPC_4017 or srt:Srot_2684 or mjl:Mjls_3933 or maqu:Maq22A_c18930 or dvn:HQ394_03370 or bbt:BBta_6984.
- ATP + APS <-> ADP + 3-phosphoadenylylsulfate + H+ in the cytosol. Adenylylsulfate Kinase (EC 2.7.1.25), encoded by brq:CIT40_27720 or mdx:BTO20_32995 or pcay:FRD00_13355 or rpe:RPE_1761 or rpc:RPC_4017 or srt:Srot_2684 or mjl:Mjls_3933 or dvn:HQ394_03370 or bbt:BBta_6984.
- ADPribose + H2O -> AMP + 2 H+ + ribose-5-phosphate in the cytosol. Adp-Ribose Pyrophosphatase (EC 3.6.1.-, 3.6.1.13, 3.6.1.21), encoded by sals:SLNWT_0596 or afs:AFR_06565 or mta:Moth_1504 or pmad:BAY61_31880.
- 5'-Phosphoribosyl-4-carboxy-5-aminoimidazole + ATP + L-Aspartate -> ADP + Phosphate + 2 H+ + SAICAR in the cytosol. Phosphoribosylaminoimidazole-Succinocarboxamide Synthetase (EC 6.3.2.6), encoded by pra:PALO_01055 or mdx:BTO20_30715.
- ATP + IDP <-> ADP + ITP in the cytosol. ATP:IDP phosphotransferase (EC 2.7.4.6), encoded by mgo:AFA91_17410.
- ITP + H2O -> PPi + 2 H+ + IMP in the cytosol. Inosine 5'-triphosphate pyrophosphohydrolase (EC 3.6.1.-, 3.6.1.19, 3.6.1.8), encoded by myv:G155_21110 or msm:MSMEG_5422 or gct:GC56T3_0826.
- ->. ATP:ADP phosphatransferase, encoded by mgo:AFA91_17410. Closed in the default model.
- ATP + GDP <-> ADP + GTP in the cytosol. Gdp Phosphotransferase (EC 2.7.4.6), encoded by mgo:AFA91_17410.
- dIDP + ATP <-> dITP + ADP in the cytosol. Atp:Didp Phosphotransferase (EC 2.7.4.6), encoded by mgo:AFA91_17410.
- dITP + H2O -> dIMP + PPi + 2 H+ in the cytosol. 2'-Deoxyinosine-5'-triphosphate pyrophosphohydrolase (EC 3.6.1.-, 3.6.1.19), encoded by myv:G155_21110 or msm:MSMEG_5422 or gct:GC56T3_0826.
- 5-Amino-4-imidazolecarboxyamide + PRPP -> AICAR + PPi + H+ in the cytosol. 1-(5'-Phosphoribosyl)-5-Amino-4-Imidazolecarboxamide:Pyrophosphate Phosphoribosyltransferase (EC 2.4.2.7), encoded by msm:MSMEG_2964 or syf:Synpcc7942_2454.
- 5'-Phosphoribosyl-4-carboxy-5-aminoimidazole -> H+ + 5-phosphoribosyl-5-carboxyaminoimidazole in the cytosol. 5-carboxyamino-1-(5-phospho-D-ribosyl)imidazole carboxymutase (EC 5.4.99.18), encoded by mdx:BTO20_26090 or mauu:NCTC10437_03385.
- H2O + L-Glutamine + PRPP -> PPi + L-Glutamate + H+ + 5-Phosphoribosylamine in the cytosol. Glutamine Ribosylpyrophosphate 5-Phosphate Amidotransferase (EC 2.4.2.14), encoded by myv:G155_05375.
- 5-Phosphoribosylamine + ATP + Glycine -> ADP + Phosphate + H+ + GAR in the cytosol. Phosphoribosylglycinamide Synthetase (EC 6.3.4.13), encoded by mtw:CQW49_04980 or mdx:BTO20_30760.
- ATP + AMP + H+ <-> 2 ADP in the cytosol. Adenylokinase (EC 2.7.4.3), encoded by myv:G155_07415.

Genes: mgo:AFA91_15880, sok:D0B54_19505, mtun:MTUNDRAET4_3141, dwd:DSCW_57890, aba:Acid345_2395, rhl:LPU83_pLPU83d0605, lep:Lepto7376_3062, ter:Tery_3412, myv:G155_18840, mgo:AFA91_03030, mdx:BTO20_09395, mft:XA26_30710, sedi:EBB79_24325, mdx:BTO20_32415, mcb:Mycch_1550, lfs:HFV01_24045, msp:Mspyr1_53680, fre:Franean1_6440, fri:FraEuI1c_6737, lch:Lcho_0045, bof:FQV39_14725, msl:Msil_1887, same:SAMCFNEI73_pA0217, msm:MSMEG_3780, rhl:LPU83_pLPU83d0818, rhl:LPU83_pLPU83d0820, bof:FQV39_14950, oxy:HCG48_15465, mjl:Mjls_1262, rrs:RoseRS_2694, mrd:Mrad2831_5657, myv:G155_20770, mmic:RN08_1798, hyt:HXX25_00510, lej:ETW24_18910, mrh:MycrhN_2757, ccx:COCOR_04748, hoh:Hoch_1901, nog:GKE62_09715, myv:G155_29685, arp:NIES39_E02730, lmd:METH_19385, emx:FKV68_21460, mic:Mic7113_3581, plan:A1s21148_03735, msm:MSMEG_3051, myv:G155_15535, rpon:G3256_01580, myv:G155_15520, sfla:SPHFLASMR4Y_02612, ahg:AHOG_17635, sld:T261_0414, pstg:E8M01_19770, mmae:MMARE11_11780, msm:MSMEG_1602, msg:MSMEI_1564, mgo:AFA91_21715, cau:Caur_0616, spha:D3Y57_18380, mdx:BTO20_28890, mft:XA26_07270, ado:A6F68_01775, noh:G5V57_30255, apb:SAR116_1362, msm:MSMEG_2932, acto:C3V41_07755, suli:C1J05_04215, mft:XA26_44320, scu:SCE1572_46935, coh:EAV92_14570, myv:G155_28940, aaxa:NCTC10138_00241, otr:OTERR_17390, cmq:B840_02390, caba:SBC2_55420, nga:Ngar_c22130, msv:Mesil_0133, rmr:Rmar_2454, rub:GBA63_18945, mana:MAMMFC1_02834, tbh:Tbon_13210, mik:FOE78_14130, taci:TDSAC_1210, hco:LOKO_01542, opr:Ocepr_0685, myv:G155_21110, msm:MSMEG_5422, gct:GC56T3_0826, myv:G155_08210, fre:Franean1_2398, ruk:A4V00_00475, dge:Dgeo_1007, tco:Theco_2395, rta:Rta_04760, mgro:FZ046_20485, mgo:AFA91_28145, agt:EYD00_23865, mgo:AFA91_28155, moc:BB934_32590, mta:Moth_1999, sxi:SXIM_02180, pus:CKA81_06855, amq:AMETH_3082, kal:KALB_5624, gpo:GPOL_c16980, dsw:QR90_03215, sxi:SXIM_02140, msb:LJ00_03395, mjl:Mjls_0426, myv:G155_03405, myv:G155_03825, mdx:BTO20_23915, hdf:AArcSl_1201, msm:MSMEG_0358, mchi:AN480_19750, oat:OAN307_c37770, pzi:CWO85_01355, mkr:MKOR_38700, mft:XA26_10070, avi:Avi_3711, hyp:A0257_03600, gmr:GmarT_00540, kgy:EHF36_08190, cfus:CYFUS_007428, gru:GCWB2_04395, teh:GKE56_13260, mdx:BTO20_19225, mft:XA26_16460, noi:FCL41_09975, mgo:AFA91_32345, crd:CRES_1615, mft:XA26_07550, msg:MSMEI_0916, mft:XA26_48200, brq:CIT40_27720, mdx:BTO20_32995, mmc:Mmcs_3919, pcay:FRD00_13355, rpe:RPE_1761, myv:G155_03110, rpc:RPC_4017, srt:Srot_2684, mjl:Mjls_3933, maqu:Maq22A_c18930, dvn:HQ394_03370, bbt:BBta_6984, mgo:AFA91_23730, mll:B1R94_11300, mlp:MLM_2537, mdx:BTO20_26820, mtw:CQW49_04980, mdx:BTO20_30760, msm:MSMEG_6110, msm:MSMEG_2964, syf:Synpcc7942_2454, mdx:BTO20_28885, sals:SLNWT_0596, afs:AFR_06565, mta:Moth_1504, pmad:BAY61_31880, pra:PALO_01055, mdx:BTO20_30715, mft:XA26_18550, mgo:AFA91_17410, mdx:BTO20_12495, rfs:C1I64_15250, fsy:FsymDg_3445, nfa:NFA_6820, msm:MSMEG_4270, mdx:BTO20_26090, mauu:NCTC10437_03385, myv:G155_05375, mdx:BTO20_04030, dge:Dgeo_2600, msm:MSMEG_1294, myv:G155_08810, myv:G155_05380, mgo:AFA91_32360, mft:XA26_31830, mgo:AFA91_32355, myv:G155_07415, bha:BH2845, gal:A0U94_02680